One subsystem of Eubacterium hallii DSM 3353 (danielan49378-dotcom/spatial-dfba-microbiome), a genome-scale metabolic model of Anaerobutyricum hallii DSM 3353: 15 reactions and 4 genes.
The model file names no subsystems; reactions are grouped by the subsystem or pathway that their identifiers have in BiGG, VMH, KEGG or MetaCyc, so a group may be only a fragment of its pathway.

- L-alanyl-L-aspartate + H2O ⇌ L-alanine + L-aspartate in the cytosol. Hydrolysis of L-alanyl-L-aspartate, encoded by (411469.3.peg.201 and 411469.3.peg.2524) or 411469.3.peg.554 or 411469.3.peg.906.
- L-alanyl-L-glutamine + H2O ⇌ L-alanine + L-glutamine in the cytosol. Hydrolysis of L-alanyl-L-glutamine, encoded by (411469.3.peg.201 and 411469.3.peg.2524) or 411469.3.peg.554 or 411469.3.peg.906.
- L-alanyl-L-glutamate + H2O ⇌ L-alanine + L-glutamate in the cytosol. Hydrolysis of L-alanyl-L-glutamate, encoded by (411469.3.peg.201 and 411469.3.peg.2524) or 411469.3.peg.554 or 411469.3.peg.906.
- L-alanylglycine + H2O ⇌ L-alanine + Glycine in the cytosol. Hydrolysis of L-alanylglycine, encoded by (411469.3.peg.201 and 411469.3.peg.2524) or 411469.3.peg.554 or 411469.3.peg.906.
- L-alanyl-L-histidine + H2O ⇌ L-alanine + L-histidine in the cytosol. Hydrolysis of L-alanyl-L-histidine, encoded by (411469.3.peg.201 and 411469.3.peg.2524) or 411469.3.peg.554 or 411469.3.peg.906.
- L-alanyl-L-leucine + H2O ⇌ L-alanine + L-leucine in the cytosol. Hydrolysis of L-alanyl-L-leucine, encoded by (411469.3.peg.201 and 411469.3.peg.2524) or 411469.3.peg.554 or 411469.3.peg.906.
- L-alanyl-L-threonine + H2O ⇌ L-alanine + L-threonine in the cytosol. Hydrolysis of L-alanyl-L-threonine, encoded by (411469.3.peg.201 and 411469.3.peg.2524) or 411469.3.peg.554 or 411469.3.peg.906.
- H2O + L-methionyl-L-alanine ⇌ L-alanine + L-methionine in the cytosol. Hydrolysis of L-methionyl-L-alanine, encoded by (411469.3.peg.201 and 411469.3.peg.2524) or 411469.3.peg.554 or 411469.3.peg.906.
- Glycyl-L-methionine + H2O ⇌ Glycine + L-methionine in the cytosol. Hydrolysis of Glycyl-L-methionine, encoded by (411469.3.peg.201 and 411469.3.peg.2524) or 411469.3.peg.554 or 411469.3.peg.906.
- Glycyl-L-asparagine + H2O ⇌ L-asparagine + Glycine in the cytosol. Hydrolysis of Glycyl-L-asparagine, encoded by (411469.3.peg.201 and 411469.3.peg.2524) or 411469.3.peg.554 or 411469.3.peg.906.
- Glycyl-L-aspartate + H2O ⇌ L-aspartate + Glycine in the cytosol. Hydrolysis of Glycyl-L-aspartate, encoded by (411469.3.peg.201 and 411469.3.peg.2524) or 411469.3.peg.554 or 411469.3.peg.906.
- Glycyl-L-glutamine + H2O ⇌ L-glutamine + Glycine in the cytosol. Hydrolysis of Glycyl-L-glutamine, encoded by (411469.3.peg.201 and 411469.3.peg.2524) or 411469.3.peg.554 or 411469.3.peg.906.
- Glycyl-L-glutamate + H2O ⇌ L-glutamate + Glycine in the cytosol. Hydrolysis of Glycyl-L-glutamate, encoded by (411469.3.peg.201 and 411469.3.peg.2524) or 411469.3.peg.554 or 411469.3.peg.906.
- Glycyl-L-tyrosine + H2O ⇌ Glycine + L-tyrosine in the cytosol. Hydrolysis of Glycyl-L-tyrosine, encoded by (411469.3.peg.201 and 411469.3.peg.2524) or 411469.3.peg.554 or 411469.3.peg.906.
- Gly-Cys + H2O → L-cysteine + Glycine in the cytosol. Gly-Cys aminopeptidase, encoded by (411469.3.peg.201 and 411469.3.peg.2524) or 411469.3.peg.554 or 411469.3.peg.906.

Subsystem: Peptide metabolism